One subsystem of Gut microbiome atlas model msp_0581, a genome-scale metabolic model of Firmicutes bacterium CAG:212 / [Clostridium] sp. 2789STDY5834871 (metagenomic species pangenome msp_0581): 8 reactions.
The model file names no subsystems; reactions are grouped by the subsystem or pathway that their identifiers have in BiGG, VMH, KEGG or MetaCyc, so a group may be only a fragment of its pathway.

1. Hydrogen:(acceptor) oxidoreductase, EC 1.12.98.1
   Coenzyme F420 + H2 => Reduced coenzyme F420  (cytosol)

2. rxn07849, EC 1.2.99.5
   H2O + Formylmethanofuran <=> Formate + Methanofuran  (cytosol)

3. Formate:NADP+ oxidoreductase, EC 1.2.1.43
   NADP + Formate => NADPH + CO2  (cytosol)

4. rxn11858, EC 4.1.3.-
   H2O + Acetyl-CoA + 2-Oxoadipate => CoA + H+ + (R)-(homo)2citrate  (cytosol)

5. rxn11859, EC 4.1.3.-
   H2O + Acetyl-CoA + 2-Oxopimelate => CoA + H+ + (R)-(homo)3citrate  (cytosol)

6. ATP:D-fructose-6-phosphate 1-phosphotransferase, EC 2.7.1.11
   ATP + D-fructose-6-phosphate => ADP + D-fructose-1,6-bisphosphate  (cytosol)

7. D-Fructose-1,6-bisphosphate 1-phosphohydrolase, EC 3.1.3.11
   H2O + D-fructose-1,6-bisphosphate => Phosphate + H+ + D-fructose-6-phosphate  (cytosol)

8. D-Fructose-1,6-bisphosphate D-glyceraldehyde-3-phosphate-lyase, EC 4.1.2.13
   D-fructose-1,6-bisphosphate <=> Glycerone-phosphate + Glyceraldehyde3-phosphate  (cytosol)

Subsystem: Methane metabolism